1307.4627 (emmamglass/PATHGENN): Ubiquinone and other terpenoid-quinone biosynthesis
Organism: Streptococcus suis
12 reactions and 10 genes.
The model file names no subsystems; reactions are grouped by the subsystem or pathway that their identifiers have in BiGG, VMH, KEGG or MetaCyc, so a group may be only a fragment of its pathway.
The model names genes by KEGG entries, such as mdv:C5Q96_00430. These are probably homologs, not this organism's own genes.

reaction | equation | compartment | EC | gene rule | PMID
rxn37937_c: Tyrosine Transaminase | 2-Oxoglutarate + L-Tyrosine <=> L-Glutamate + p-hydroxyphenylpyruvate | cytosol | 2.6.1.1, 2.6.1.5, 2.6.1.57 | mdv:C5Q96_00430 or ssq:SSUD9_0970 or tna:CTN_1319 | -
rxn15783_c: R08774 | 2-Polyprenyl-6-methoxy-1,4-benzoquinone + S-Adenosyl-L-methionine <=> 2-Polyprenyl-3-methyl-6-methoxy-1,4-benzoquinone + S-Adenosyl-homocysteine + H+ | cytosol | 2.1.1.201 | scw:TU94_03795 or stha:NCTC11429_04993 | -
rxn06831_c: S-Adenosyl-L-Methione:Demethylmenaquinone Methyltransferase | 2dmmq7 + S-Adenosyl-L-methionine <=> S-Adenosyl-homocysteine + H+ + mql7 | cytosol | 2.1.1.163 | scw:TU94_03795 or stha:NCTC11429_04993 | -
rxn16584_c: S-adenosyl-L-methione:demethylmenaquinol methyltransferase | Demethylmenaquinol + S-Adenosyl-L-methionine <=> S-Adenosyl-homocysteine + H+ + Menaquinol | cytosol | 2.1.1.163 | scw:TU94_03795 or stha:NCTC11429_04993 | -
rxn32357_c: R05614 | 2-Octaprenyl-3-methyl-5-hydroxy-6-methoxy-1,4-benzoquinone + S-Adenosyl-L-methionine <=> Ubiquinone-8 + S-Adenosyl-homocysteine + 3 H+ | cytosol | 2.1.1.64 | azo:azo2673 or oat:OAN307_c45120 | -
rxn03395_c: S-Adenosyl-L-Methionine:3-(All-Trans-Octaprenyl)Benzene-1,2-Diol 2-O-Methyltransferase | 2-Octaprenyl-6-hydroxyphenol + S-Adenosyl-L-methionine <=> 2-Octaprenyl-6-methoxyphenol + S-Adenosyl-homocysteine + H+ | cytosol | 2.1.1.222 | azo:azo2673 or oat:OAN307_c45120 | -
rxn33220_c: S-Adenosyl-L-Methionine:3-Polyprenylcatechol 1-O-Methyltransferase; | 3-Polyprenylcatechol + S-Adenosyl-L-methionine <=> 2-Polyprenyl-6-methoxyphenol + S-Adenosyl-homocysteine + H+ | cytosol | 2.1.1.-, 2.1.1.222 | azo:azo2673 or oat:OAN307_c45120 | -
rxn15785_c: R08781 | 2-Polyprenyl-3-methyl-5-hydroxy-6-methoxy-1,4-benzoquinone + S-Adenosyl-L-methionine <=> Q + S-Adenosyl-homocysteine | cytosol | 2.1.1.114, 2.1.1.64 | azo:azo2673 or oat:OAN307_c45120 | -
rxn11156_c: Nadh:Menaquinone Oxidoreductase | mql7 + NADH + H+ <=> Menaquinol + NAD | cytosol | 1.6.5.2 | ssk:SSUD12_1578 or pbv:AR543_02045 | -
rxn03397_c | 2-Octaprenyl-6-methoxy-1,4-benzoquinone + S-Adenosyl-L-methionine => 2-Octaprenyl-3-methyl-6-methoxy-1,4-benzoquinone + S-Adenosyl-homocysteine + H+ | cytosol | 2.1.1.201 | scw:TU94_03795 or stha:NCTC11429_04993 | -
rxn04673_c: rxn04673 | 1-4-Dihydroxy-2-naphthoate + Phytyl diphosphate => Demethylphylloquinone + CO2 + PPi + 2 H+ | cytosol | 2.5.1.- | ssui:T15_1814 | -
rxn04674_c: rxn04674 | Demethylphylloquinone + S-Adenosyl-L-methionine => Vitamin K1 + S-Adenosyl-homocysteine + H+ | cytosol | 2.1.1.163 | scw:TU94_03795 or stha:NCTC11429_04993 | -